Path2Models BMID000000142824: Folate biosynthesis
Organism: Neisseria meningitidis serogroup B (strain M01-240149)
19 reactions and 9 genes.
The model assigns no subsystems; reactions are grouped by the KEGG pathway of their KEGG reaction, so a group may be only a fragment of its pathway. Arrows are two-way because the pipeline did not curate directions.

reaction | equation | compartment | EC | gene rule | PMID
dihydrofolate:NAD+ oxidoreductase | H(+) + NADH(2-) + folate <=> dihydrofolate(2-) + NAD(+) | intracellular | 1.5.1.3 | NMBM01240149_1775 | -
5,6,7,8-tetrahydrofolate:NAD+ oxidoreductase | H(+) + NADH(2-) + dihydrofolate(2-) <=> (6S)-5,6,7,8-tetrahydrofolate + NAD(+) | intracellular | 1.5.1.3 | NMBM01240149_1775 | -
5,6,7,8-tetrahydrofolate:NAD+ oxidoreductase | 2 H(+) + 2 NADH(2-) + folate <=> (6S)-5,6,7,8-tetrahydrofolate + 2 NAD(+) | intracellular | 1.5.1.3 | NMBM01240149_1775 | -
5,6,7,8-tetrahydrofolate:NADP+ oxidoreductase | H(+) + dihydrofolate(2-) + NADPH <=> NADP(+) + (6S)-5,6,7,8-tetrahydrofolate | intracellular | 1.5.1.3 | NMBM01240149_1775 | -
dihydrofolate:NADP+ oxidoreductase | H(+) + NADPH + folate <=> dihydrofolate(2-) + NADP(+) | intracellular | 1.5.1.3 | NMBM01240149_1775 | -
7,8-dihydropteroate:L-glutamate ligase (ADP-forming) | H(+) + dihydrofolate(2-) + ADP + phosphate <=> ATP + L-glutamate + 7,8-dihydropteroate | intracellular | 6.3.2.12, 6.3.2.17 | NMBM01240149_1399 | -
2-amino-4-hydroxy-6-hydroxymethyl-7,8-dihydropteridine-diphosphate:4-aminobenzoate 2-amino-4-hydroxydihydropteridine-6-methenyltransferase | 2-Amino-4-hydroxy-6-hydroxymethyl-7,8-dihydropteridine diphosphate + 4-aminobenzoate <=> diphosphate(3-) + 7,8-dihydropteroate | intracellular | 2.5.1.15 | NMBM01240149_0492 | -
2-amino-4-hydroxy-6-hydroxymethyl-7,8-dihydropteridine:4-aminobenzoate 2-amino-4-hydroxydihydropteridine-6-methenyltransferase | H2O + 7,8-dihydropteroate <=> 4-aminobenzoate + 2-amino-6-(hydroxymethyl)-7,8-dihydropteridin-4-ol | intracellular | 2.5.1.15 | NMBM01240149_0492 | -
ATP:2-amino-4-hydroxy-6-hydroxymethyl-7,8-dihydropteridine 6'-pyrophosphotransferase | H(+) + 2-Amino-4-hydroxy-6-hydroxymethyl-7,8-dihydropteridine diphosphate + AMP <=> ATP + 2-amino-6-(hydroxymethyl)-7,8-dihydropteridin-4-ol | intracellular | 2.7.6.3 | NMBM01240149_1341 | -
2-amino-4-hydroxy-6-(D-erythro-1,2,3-trihydroxypropyl)-7,8-dihydropteridine glycolaldehyde-lyase | 7,8-dihydroneopterin <=> glycolaldehyde + 2-amino-6-(hydroxymethyl)-7,8-dihydropteridin-4-ol | intracellular | 4.1.2.25 | NMBM01240149_1053 | -
4-amino-4-deoxychorismate pyruvate-lyase | H(+) + pyruvate + 4-aminobenzoate <=> 4-amino-4-deoxychorismate(1-) | intracellular | 4.1.3.38 | NMBM01240149_0217 | -
chorismate:L-glutamine aminotransferase | chorismate(2-) + L-glutamine zwitterion <=> 4-amino-4-deoxychorismate(1-) + L-glutamate | intracellular | 2.6.1.85 | NMBM01240149_0217 | -
Tetrahydrofolyl-[Glu](n):L-glutamate gamma-ligase (ADP-forming) | Tetrahydrofolyl-[Glu](n) + ATP + L-glutamate <=> Tetrahydrofolyl-[Glu](n) + ADP + phosphate | intracellular | 6.3.2.17 | NMBM01240149_1399 | -
Tetrahydrofolate:L-glutamate gamma-ligase (ADP-forming) | ATP + (6S)-5,6,7,8-tetrahydrofolate + L-glutamate <=> a tetrahydrofolate-glutamate + ADP + phosphate | intracellular | 6.3.2.17 | NMBM01240149_1399 | -
5,6,7,8-tetrahydrofolate:NADP+ oxidoreductase | 2 H(+) + 2 NADPH + folate <=> 2 NADP(+) + (6S)-5,6,7,8-tetrahydrofolate | intracellular | 1.5.1.3 | NMBM01240149_1775 | -
7-aminomethyl-7-carbaguanine:NADP+ oxidoreductase | 3 H(+) + 7-cyano-7-deazaguanine + 2 NADPH <=> 7-ammoniomethyl-7-deazaguanine + 2 NADP(+) | intracellular | 1.7.1.13 | NMBM01240149_1766 | -
7-carboxy-7-carbaguanine:ammonia ligase (ADP-forming) | H(+) + H2O + 7-cyano-7-deazaguanine + ADP + phosphate <=> NH4(+) + ATP + 7-carboxy-7-deazaguanine | intracellular | 6.3.4.20 | NMBM01240149_1579 | -
2-amino-4-hydroxy-6-(erythro-1,2,3-trihydroxypropyl) dihydropteridine triphosphate lyase | H(+) + triphosphate(4-) + 6-pyruvoyl-5,6,7,8-tetrahydropterin <=> H(+) + 7,8-dihydroneopterin 3'-triphosphate(4-) | intracellular | 4.2.3.12 | NMBM01240149_1577 | -
7,8-dihydroneopterin 3'-triphosphate acetaldehyde-lyase (6-carboxy-5,6,7,8-tetrahydropterin and triphosphate-forming) | H(+) + H2O + 7,8-dihydroneopterin 3'-triphosphate(4-) <=> 2 H(+) + 6-carboxy-5,6,7,8-tetrahydropterin + triphosphate(4-) + acetaldehyde | intracellular | 4.1.2.50 | NMBM01240149_1577 | -